Cardiolipin Biosynthesis CL(14:0(3-OH)/19:iso/14:0(3-OH)/19:iso) (SMP0672651)

Organism: Escherichia coli K-12
Category: Metabolite Pathway / Metabolic

Summary:
Phospholipids are membrane components in E. coli. The major phospholipids of E. coli are phosphatidylethanolamine, phosphatidylglycerol, and cardiolipin. All phospholipids contain sn-glycerol-3-phosphate esterified with fatty acids at the sn-1 and sn-2 positions. The reaction starts from a glycerone phosphate (dihydroxyacetone phosphate) produced in glycolysis. The glycerone phosphate is transformed into an sn-glycerol 3-phosphate (glycerol 3 phosphate) by NADPH-driven glycerol-3-phosphate dehydrogenase. sn-Glycerol 3-phosphate is transformed to a 1-acyl-sn-glycerol 3-phosphate (lysophosphatidic acid). This can be achieved by an sn-glycerol-3-phosphate acyltransferase that interacts either with a long-chain acyl-CoA or with an acyl-[acp]. The 1-acyl-sn-glycerol 3-phosphate is transformed into a 1,2-diacyl-sn-glycerol 3-phosphate (phosphatidic acid) through a 1-acylglycerol-3-phosphate O-acyltransferase. This compound is then converted into a CPD-diacylglycerol through a CTP phosphatidate cytididyltransferase. CPD-diacylglycerol can be transformed either into an L-1-phosphatidylserine or an L-1-phosphatidylglycerol-phosphate through a phosphatidylserine synthase or a phosphatidylglycerophosphate synthase, respectively. The L-1-phosphatidylserine transforms into L-1-phosphatidylethanolamine through a phosphatidylserine decarboxylase. On the other hand, L-1-phosphatidylglycerol-phosphate gets transformed into an L-1-phosphatidyl-glycerol through a phosphatidylglycerophosphatase. These 2 products combine to produce a cardiolipin and an ethanolamine. The L-1 phosphatidyl-glycerol can also interact with cardiolipin synthase resulting in a glycerol and a cardiolipin.

References:
PMID 8041620, PMID 9278503, PMID 16738553, PMID 10074094, PMID 6251087, PMID 6997313, PMID 1557036, PMID 2995358, PMID 2002065, PMID 9205837, PMID 3042771, PMID 7610040, PMID 3003065, PMID 8195097, PMID 9097040, PMID 2846511, PMID 8940025